Lactobacillus fermentum strain VRI-003 (Tjmoutinho/Lactobacillus), a genome-scale metabolic model of Limosilactobacillus fermentum: subsystems with one or two reactions
The model file names no subsystems; reactions are grouped by the subsystem or pathway that their identifiers have in BiGG, VMH, KEGG or MetaCyc, so a group may be only a fragment of its pathway.

1. beta-D-Galactosyl-1,4-beta-D-glucosylceramide galactohydrolase, EC 3.2.1.23
   H2O + LacCer ⇌ Galactose + Glucocerebroside  (cytosol)
   Genes: 1613_._132_._peg_._82
2. beta-D-Galactosyl-1,4-beta-D-glucosylceramide galactohydrolase, EC 3.2.1.23
   H2O + LacCer ⇌ beta D-Galactose + Glucocerebroside  (cytosol)
   Genes: 1613_._132_._peg_._82
Subsystem: Sphingolipid metabolism

1. (S)-3-Hydroxybutanoyl-CoA:NADP+ oxidoreductase, EC 1.1.1.157
   NADP + (S)-3-Hydroxybutyryl-CoA ⇌ NADPH + H+ + Acetoacetyl-CoA  (cytosol)
   Genes: 1613_._132_._peg_._1084 or 1613_._132_._peg_._1084
2. 4-Carboxymuconolactone carboxy-lyase, EC 4.1.1.44
   H+ + 4-Carboxymuconolactone → CO2 + 3-oxoadipate-enol-lactone  (cytosol)
   Genes: 1613_._132_._peg_._1244 or 1613_._132_._peg_._1245
Subsystem: Benzoate degradation

1. trans-2-Methyl-5-isopropylhexa-2,5-dienal dehydrogenase, EC 1.2.1.-
   H2O + NAD + trans-2-Methyl-5-isopropylhexa-2,5-dienal ⇌ NADH + 2 H+ + trans-2-Methyl-5-isopropylhexa-2,5-dienoic acid  (cytosol)
   Genes: 1613_._132_._peg_._914
2. cis-2-Methyl-5-isopropylhexa-2,5-dienal dehydrogenase, EC 1.2.1.-
   H2O + NAD + cis-2-Methyl-5-isopropylhexa-2,5-dienal ⇌ NADH + 2 H+ + cis-2-Methyl-5-isopropylhexa-2,5-dienoic acid  (cytosol)
   Genes: 1613_._132_._peg_._914
Subsystem: Limonene and pinene degradation

1. S-ribosylhomocysteine lyase, EC 4.4.1.21
   S-Ribosylhomocysteine → Homocysteine + 4-5-dihydroxy-2-3-pentanedione  (cytosol)
   Genes: 1613_._132_._peg_._1785
Subsystem: S-adenosyl-L-methionine cycle I

1. ATP:D-fructose-6-phosphate 1-phosphotransferase, EC 2.7.1.11
   ATP + D-fructose-6-phosphate ⇌ ADP + H+ + D-fructose-1,6-bisphosphate  (cytosol)
   Genes: 1613_._132_._peg_._1464 or 1613_._132_._peg_._1707
Subsystem: Methane metabolism

1. Guanosine aminohydrolase, EC 3.5.4.15
   H2O + H+ + Guanosine ⇌ NH3 + Xanthosine  (cytosol)
   Genes: 1613_._132_._peg_._801
Subsystem: superpathway of purines degradation in plants

1. Spermidine:putrescine 4-aminobutyltransferase (propane-1,3-diamine-forming), EC 2.5.1.44, 2.5.1.45
   Putrescine + Spermidine ⇌ 1,3-Propanediamine + Homospermidine  (cytosol)
   Genes: 1613_._132_._peg_._861
Subsystem: homospermidine biosynthesis

1. diphosphate phosphohydrolase, EC 3.6.1.1
   H2O + PPi → 2 Phosphate + H+  (cytosol)
   Genes: 1613_._132_._peg_._969
Subsystem: (aminomethyl)phosphonate degradation

1. Putrescine:putrescine 4-aminobutyltransferase (ammonia-forming), EC 2.5.1.44
   2 Putrescine ⇌ NH3 + Homospermidine  (cytosol)
   Genes: 1613_._132_._peg_._861
Subsystem: Tropane, piperidine and pyridine alkaloid biosynthesis

1. CTP:ethanolamine-phosphate cytidylyltransferase, EC 2.7.7.14
   CTP + Ciliatine ⇌ PPi + H+ + CMPciliatine  (cytosol)
   Genes: 1613_._132_._peg_._1422
Subsystem: Phosphonate and phosphinate metabolism

1. galactarate hydro-lyase (5-dehydro-4-deoxy-D-glucarate-forming), EC 4.2.1.42
   D-Mucic acid → H2O + 5-Dehydro-4-deoxy-D-glucarate  (cytosol)
   Genes: 1613_._132_._peg_._1526
2. rxn07493, EC 2.7.7.-, 2.7.7.69
   Phosphate + H+ + GDP-L-galactose ⇌ GDP + L-Galactose 1-phosphate  (cytosol)
   Genes: 1613_._132_._peg_._939
Subsystem: Ascorbate and aldarate metabolism

1. 2-deoxy-D-gluconate 3-dehydrogenase, EC 1.1.1.125
   NAD + 2-Deoxy-D-gluconate ⇌ NADH + H+ + 3-Dehydro-2-deoxy-D-gluconate  (cytosol)
   Genes: 1613_._132_._peg_._1970
Subsystem: 2-deoxy-D-glucose 6-phosphate degradation

1. 1D-myo-Inositol 1-phosphate phosphohydrolase, EC 3.1.3.25
   H2O + Inositol 1-phosphate → Phosphate + L-Inositol  (cytosol)
   Genes: 1613_._132_._peg_._615
2. 1D-myo-Inositol 4-phosphate phosphohydrolase, EC 3.1.3.25
   H2O + Inositol 4-phosphate → Phosphate + L-Inositol  (cytosol)
   Genes: 1613_._132_._peg_._615
Subsystem: Inositol phosphate metabolism

1. N-(D-1-carboxyethyl)-beta-alanine:NAD+ oxidoreductase (beta-alanine-forming), EC 1.5.1.26
   H2O + NAD + beta-Alanopine ⇌ NADH + Pyruvate + H+ + beta-Alanine  (cytosol)
   Genes: 1613_._132_._peg_._942
Subsystem: pyruvate fermentation to opines

1. L-Citrulline N5-carbamoyldihydrolase, EC 3.5.1.20
   H2O + 2 H+ + Citrulline ⇌ CO2 + NH3 + Ornithine  (cytosol)
   Genes: 1613_._132_._peg_._1016
Subsystem: L-proline biosynthesis II (from arginine)

1. rxn07312, EC 2.1.1.41
   S-Adenosyl-L-methionine + Cycloartenol ⇌ S-Adenosyl-homocysteine + H+ + 24-Methylenecycloartanol  (cytosol)
   Genes: 1613_._132_._peg_._941
2. S-Adenosyl-L-methionine:zymosterol C-methyltransferase, EC 2.1.1.41
   S-Adenosyl-L-methionine + Zymosterol ⇌ S-Adenosyl-homocysteine + H+ + Fecosterol  (cytosol)
   Genes: 1613_._132_._peg_._941
Subsystem: Steroid biosynthesis

1. sucrose:sucrose 1'-beta-D-fructosyltransferase, EC 2.4.1.99
   2 Sucrose ⇌ D-Glucose + 1F-beta-D-Fructosylsucrose  (cytosol)
   Genes: 1613_._132_._peg_._1514 or 1613_._132_._peg_._256
Subsystem: fructan biosynthesis

1. glycerol transport in/out via diffusion reversible
   Glycerol [cytosol] ⇌ Glycerol [extracellular]
   Genes: 1613_._132_._peg_._1929
Subsystem: glycerol degradation I

1. ATP:3'-dephospho-CoA 5-triphosphoribosyltransferase, EC 2.4.2.52, 2.7.8.25
   ATP + Dephospho-CoA ⇌ Adenine + 2'-(5''-triphosphoribosyl)-3'-dephospho-CoA  (cytosol)
   Genes: 1613_._132_._peg_._465
Subsystem: citrate lyase activation

1. rxn03762, EC 2.5.1.66
   L-Arginine + Glyceraldehyde3-phosphate ⇌ Phosphate + H+ + L-N2-(2-Carboxyethyl)arginine  (cytosol)
   Genes: 1613_._132_._peg_._216 or 1613_._132_._peg_._478
Subsystem: Clavulanic acid biosynthesis

1. Acylamide aminohydrolase, EC 3.5.1.4
   H2O + Benzamide → NH3 + Benzoate  (cytosol)
   Genes: 1613_._132_._peg_._361
Subsystem: Aminobenzoate degradation

1. (S)-3-Hydroxybutanoyl-CoA:NADP+ oxidoreductase, EC 1.1.1.157, 1.1.1.36
   NADP + 3-Hydroxybutanoyl-CoA ⇌ NADPH + 2 H+ + Acetoacetyl-CoA  (cytosol)
   Genes: 1613_._132_._peg_._1084
Subsystem: acetyl-CoA fermentation to butanoate II

1. acetyl-CoA:acetoacetyl-CoA C-acetyltransferase (thioester-hydrolysing, carboxymethyl-forming), EC 2.3.3.10, 4.1.3.5
   H2O + Acetyl-CoA + Acetoacetyl-CoA → CoA + H+ + HMG-CoA  (cytosol)
   Genes: 1613_._132_._peg_._739
Subsystem: Synthesis and degradation of ketone bodies

1. D-glucose transport in via proton symport
   D-Glucose [extracellular] + H+ [extracellular] ⇌ D-Glucose [cytosol] + H+ [cytosol]
   Genes: 1613_._132_._peg_._1939
Subsystem: 1,3-propanediol biosynthesis (engineered)

1. rxn07261, EC 2.7.8.1
   CMP + 2 H+ + Plasmenylethanolamine ⇌ CDPethanolamine + 1-Alkenyl-2-acylglycerol  (cytosol)
   Genes: 1613_._132_._peg_._586
2. CDPethanolamine:1-alkyl-2-acylglycerol ethanolaminephosphotransferase, EC 2.7.8.1
   CDPethanolamine + 1-Alkyl-2-acylglycerol ⇌ CMP + 2 H+ + 1-Alkyl-2-acylglycerophosphoethanolamine  (cytosol)
   Genes: 1613_._132_._peg_._586
Subsystem: Ether lipid metabolism

1. ATP:lipoate adenylyltransferase, EC 2.7.7.63
   ATP + Lipoate ⇌ PPi + Lipoyl-AMP  (cytosol)
   Genes: 1613_._132_._peg_._1239 or 1613_._132_._peg_._1910 or 1613_._132_._peg_._881
Subsystem: Lipoic acid metabolism

1. UDP galactose:undecaprenyl-phosphate galactose phosphotransferase, EC 2.7.8.6
   UDP-galactose + Undecaprenylphosphate ⇌ UMP + alpha-D-Galactosyl-diphosphoundecaprenol  (cytosol)
   Genes: 1613_._132_._peg_._1555
Subsystem: succinoglycan biosynthesis

1. rxn03921, EC 1.2.1.-
   H2O + NAD + 1-Hydroxy-2-naphthaldehyde ⇌ NADH + 2 H+ + 1-Hydroxy-2-naphthoate  (cytosol)
   Genes: 1613_._132_._peg_._914
2. 2-formylbenzoate:NAD+ oxidoreductase, EC 1.2.1.78
   H2O + NAD + o-Formylbenzoic acid ⇌ NADH + 2 H+ + Phthalate  (cytosol)
   Genes: 1613_._132_._peg_._914
Subsystem: Polycyclic aromatic hydrocarbon degradation

1. 6-Amino-2-oxohexanoate cyclation
   2-Oxo-6-aminocaproate → H2O + H+ + delta1-Piperideine-2-carboxylate  (cytosol)
2. N2-(D-1-carboxylethyl)-L-lysine:NADP+ oxidoreductase (L-lysine-forming), EC 1.5.1.16
   H2O + NADP + Lysopine ⇌ NADPH + Pyruvate + L-Lysine + H+  (cytosol)
   Genes: 1613_._132_._peg_._1517
Subsystem: Lysine degradation

1. trans-3-Chloro-2-propene-1-ol:NAD+ oxidoreductase, EC 1.1.1.1
   NAD + trans-3-Chloro-2-propene-1-ol ⇌ NADH + H+ + 3-Chloroallyl aldehyde  (cytosol)
   Genes: 1613_._132_._peg_._1034 or 1613_._132_._peg_._1694 or 1613_._132_._peg_._1765 or 1613_._132_._peg_._184 or 1613_._132_._peg_._293 or 1613_._132_._peg_._874
2. cis-3-Chloro-2-propene-1-ol:NAD+ oxidoreductase, EC 1.1.1.1
   NAD + cis-3-Chloro-2-propene-1-ol ⇌ NADH + H+ + cis-3-Chloroallyl aldehyde  (cytosol)
   Genes: 1613_._132_._peg_._1034 or 1613_._132_._peg_._1694 or 1613_._132_._peg_._1765 or 1613_._132_._peg_._184 or 1613_._132_._peg_._293 or 1613_._132_._peg_._874
Subsystem: Chloroalkane and chloroalkene degradation

1. S-Adenosyl-L-methionine:5,7,4'-trihydroxyflavone 4'-O-methyltransferase, EC 2.1.1.75
   S-Adenosyl-L-methionine + Apigenin ⇌ S-Adenosyl-homocysteine + H+ + Acacetin  (cytosol)
   Genes: 1613_._132_._peg_._115
Subsystem: Flavone and flavonol biosynthesis

1. Farnesyl diphosphate:Isopentenyl diphosphate farnesyl cistransferase, EC 2.5.1.-
   Isopentenyldiphosphate + Farnesyldiphosphate → PPi + H+ + trans,trans,cis-Geranylgeranyl diphosphate  (cytosol)
   Genes: 1613_._132_._peg_._750
Subsystem: rubber biosynthesis

1. beta-alanyl-CoA ammonia-lyase (acryloyl-CoA-forming), EC 4.3.1.6
   beta-Alanyl-CoA ⇌ NH3 + Acrylyl-CoA  (cytosol)
   Genes: 1613_._132_._peg_._1813
Subsystem: beta-Alanine metabolism

1. nitrite:NADP+ oxidoreductase, EC 1.7.1.2, 1.7.1.3
   H2O + NADP + Nitrite ⇌ NADPH + H+ + Nitrate  (cytosol)
   Genes: 1613_._132_._peg_._44
Subsystem: Nitrogen metabolism

1. dimethylallyl-diphosphate:leachianone-G 2''-dimethylallyltransferase, EC 2.5.1.71
   DMAPP + Leachianone G ⇌ PPi + H+ + Sophoraflavanone G  (cytosol)
   Genes: 1613_._132_._peg_._1393
Subsystem: sophoraflavanone G biosynthesis

1. rxn11040, EC 1.1.1.343, 1.1.1.44
   NAD + 6-Phospho-D-gluconate ⇌ NADH + CO2 + D-Ribulose5-phosphate  (cytosol)
   Genes: 1613_._132_._peg_._1967
Subsystem: heterolactic fermentation

1. F(1)-ATPase, EC 3.6.3.14, 7.1.2.2
   ADP [cytosol] + Phosphate [cytosol] + 4 H+ [extracellular] ⇌ H2O [cytosol] + ATP [cytosol] + 3 H+ [cytosol]
   Genes: 1613_._132_._peg_._472 and 1613_._132_._peg_._473 and 1613_._132_._peg_._474 and 1613_._132_._peg_._475 and 1613_._132_._peg_._476
Subsystem: ATP biosynthesis

1. D-fructose-6-phosphate D-erythrose-4-phosphate-lyase (adding phosphate; acetyl-phosphate-forming), EC 4.1.2.22
   Phosphate + D-fructose-6-phosphate → H2O + Acetylphosphate + D-Erythrose4-phosphate  (cytosol)
   Genes: 1613_._132_._peg_._1952
2. D-Fructose 6-phosphate:D-glyceraldehyde-3-phosphate glycolaldehyde transferase, EC 2.2.1.1
   D-fructose-6-phosphate + Glyceraldehyde3-phosphate ⇌ D-Xylulose5-phosphate + D-Erythrose4-phosphate  (cytosol)
   Genes: 1613_._132_._peg_._1922 or 1613_._132_._peg_._1925
Subsystem: Carbon fixation in photosynthetic organisms

1. alanine racemase, EC 5.1.1.1
   L-Alanine ⇌ D-Alanine  (cytosol)
   Genes: 1613_._132_._peg_._227 or 1613_._132_._peg_._254
2. D-AlanineD-Alanine ligase (ADP-forming), EC 6.3.2.4
   ATP + 2 D-Alanine → ADP + Phosphate + H+ + Ala-Ala  (cytosol)
Subsystem: D-Alanine metabolism

1. CTP:3-deoxy-D-manno-octulosonate cytidylyltransferase, EC 2.7.7.38
   CTP + KDO → PPi + H+ + CMP-KDO  (cytosol)
   Genes: 1613_._132_._peg_._751
Subsystem: Lipopolysaccharide biosynthesis

1. D-lactate dehydrogenase, EC 1.1.-.-, 1.1.2.4, 1.1.5.-
   D-Lactate + Ubiquinone-8 → Pyruvate + Ubiquinol-8  (cytosol)
   Genes: 1613_._132_._peg_._1200 or 1613_._132_._peg_._1979 or 1613_._132_._peg_._29 or 1613_._132_._peg_._647
Subsystem: superpathway of methylglyoxal degradation

1. dihydronicotinamide adenine dinucleotide-coenzyme Q reductase, EC 1.6.5.2, 1.6.5.3, 1.6.5.9
   NADH + H+ + Ubiquinone-8 → NAD + Ubiquinol-8  (cytosol)
   Genes: 1613_._132_._peg_._1183
Subsystem: aerobic respiration I (cytochrome c)

1. 2'-hydroxybiphenyl-2-sulfinate sulfohydrolase, EC 3.13.1.3
   H2O + 2'-Hydroxybiphenyl-2-sulfinate ⇌ Sulfite + 2-Biphenylol  (cytosol)
   Genes: 1613_._132_._peg_._772
Subsystem: dibenzothiophene desulfurization

1. 3-Ketolactose galactohydrolase, EC 3.2.1.23
   H2O + 3-Ketolactose ⇌ beta-D-Glucose + 3-Keto-beta-D-galactose  (cytosol)
   Genes: 1613_._132_._peg_._82
Subsystem: lactose degradation II

1. (3S)-3-Hydroxyacyl-CoA:NAD+ oxidoreductase, EC 1.1.1.35
   NAD + (Hydroxymethylphenyl)succinyl-CoA ⇌ NADH + H+ + Benzoylsuccinyl-CoA  (cytosol)
   Genes: 1613_._132_._peg_._1084
Subsystem: Toluene degradation

1. violaxanthin-neoxanthin isomerase (epoxide-opening), EC 5.3.99.9
   Violaxanthin ⇌ Neoxanthin  (cytosol)
   Genes: 1613_._132_._peg_._132 or 1613_._132_._peg_._263 or 1613_._132_._peg_._806
2. violaxanthin-neoxanthin isomerase (epoxide-opening), EC 5.3.99.9
   9'-cis-Neoxanthin ⇌ 9-cis-Violaxanthin  (cytosol)
   Genes: 1613_._132_._peg_._132 or 1613_._132_._peg_._263 or 1613_._132_._peg_._806
Subsystem: Carotenoid biosynthesis

1. (Z)-phenylacetaldehyde-oxime hydro-lyase, EC 4.99.1.7
   (Z)-Phenylacetaldehyde oxime ⇌ H2O + Benzyl cyanide  (cytosol)
   Genes: 1613_._132_._peg_._227
Subsystem: Cyanoamino acid metabolism

1. Trichloroethanol:NAD+ oxidoreductase, EC 1.1.1.1
   NADH + H+ + Chloral hydrate ⇌ H2O + NAD + Trichloroethanol  (cytosol)
   Genes: 1613_._132_._peg_._1034 or 1613_._132_._peg_._1694 or 1613_._132_._peg_._1765 or 1613_._132_._peg_._184 or 1613_._132_._peg_._293 or 1613_._132_._peg_._874
Subsystem: Metabolism of xenobiotics by cytochrome P450

1. CMP-N-acetylneuraminate:alpha-N-acetylneuraminyl-2,3-beta-D-galactoside alpha-2,8-N-acetylneuraminyltransferase, EC 2.4.99.8
   CMP-N-acetylneuraminate + GM3 ⇌ CMP + H+ + GD3  (cytosol)
   Genes: 1613_._132_._peg_._1377
2. D-Galactosyl-N-acetyl-D-galactosaminyl-(N-acetylneuraminyl)-D- galactosyl-D-glucosylceramide galactohydrolase, EC 3.2.1.23
   H2O + GM1 ⇌ Galactose + GM2  (cytosol)
   Genes: 1613_._132_._peg_._82
Subsystem: Glycosphingolipid biosynthesis - ganglio series

1. S-methylmethionine homocysteine transmethylase, EC 2.1.1.10
   Homocysteine + S-Methyl-L-methionine ⇌ 2 L-Methionine + H+  (cytosol)
   Genes: 1613_._132_._peg_._878
Subsystem: L-methionine salvage from L-homocysteine

1. 2-Isopentenyl-diphosphate:ATP delta2-isopentenyltransferase, EC 2.5.1.-, 2.5.1.112
   ATP + DMAPP ⇌ PPi + H+ + Isopentenyl-ATP  (cytosol)
   Genes: 1613_._132_._peg_._1455
2. 2-Isopentenyl-diphosphate:ADP delta2-isopentenyltransferase, EC 2.5.1.-, 2.5.1.112
   ADP + DMAPP ⇌ PPi + H+ + Isopentenyl-ADP  (cytosol)
   Genes: 1613_._132_._peg_._1455
Subsystem: Zeatin biosynthesis

1. rxn04658, EC 1.2.1.-
   NADPH + H+ + N2-Acetyl-L-aminoadipyl-delta-phosphate → NADP + Phosphate + N2-Acetyl-L-aminoadipate semialdehyde  (cytosol)
   Genes: 1613_._132_._peg_._914
Subsystem: L-lysine biosynthesis V

1. (2E,6E)-farnesyl-diphosphate lyase [(3E,6E)-alpha-farnesene-forming], EC 4.2.3.46
   Farnesyldiphosphate ⇌ PPi + H+ + alpha-Farnesene  (cytosol)
   Genes: 1613_._132_._peg_._1206
Subsystem: Sesquiterpenoid and triterpenoid biosynthesis

1. 5-fluorouridine monophosphate:diphosphate phospho-alpha-D-ribosyl-transferase, EC 2.4.2.10
   PRPP + 5-FU ⇌ PPi + 5-Fluorouridine monophosphate  (cytosol)
   Genes: 1613_._132_._peg_._127
2. 5'-deoxy-5-fluorocytidine aminohydrolase, EC 3.5.4.5
   H2O + H+ + 5'-Deoxy-5-fluorocytidine ⇌ NH3 + Doxifluridine  (cytosol)
   Genes: 1613_._132_._peg_._1380
Subsystem: Drug metabolism - other enzymes

1. AMID5, EC 3.5.1.4
   H2O + Acrylamide → NH3 + Acrylate  (cytosol)
   Genes: 1613_._132_._peg_._361
Subsystem: Styrene degradation

1. methyloxaloacetate carboxy-lyase (2-oxobutanoate-forming), EC 4.1.1.3
   CO2 + 2-Oxobutyrate ⇌ H+ + Methyloxaloacetate  (cytosol)
   Genes: 1613_._132_._peg_._1294
Subsystem: C5-Branched dibasic acid metabolism

1. 3,4-Dihydroxyphenylethyleneglycol:NAD+ oxidoreductase, EC 1.1.1.1
   NAD + 3,4-Dihydroxyphenylethyleneglycol ⇌ NADH + H+ + 3,4-Dihydroxymandelaldehyde  (cytosol)
   Genes: 1613_._132_._peg_._1034 or 1613_._132_._peg_._1694 or 1613_._132_._peg_._1765 or 1613_._132_._peg_._184 or 1613_._132_._peg_._293 or 1613_._132_._peg_._874
Subsystem: Tyrosine metabolism

1. ATP:Sedoheptulose 7-phosphate 1-phosphotransferase, EC 2.7.1.11
   ATP + Sedoheptulose7-phosphate ⇌ ADP + H+ + Sedoheptulose 1,7-bisphosphate  (cytosol)
   Genes: 1613_._132_._peg_._1464 or 1613_._132_._peg_._1707
Subsystem: sedoheptulose bisphosphate bypass

1. dTDP-4-amino-4,6-dideoxy-D-glucose ammonia-lyase(dTDP-3-oxo-4,6-dideoxy-D-glucose-forming), EC 4.3.1.-
   dTDP-4-amino-4,6-dideoxy-D-glucose ⇌ NH3 + dTDP-3-oxo-4,6-dideoxy-D-glucose  (cytosol)
   Genes: 1613_._132_._peg_._998
Subsystem: Polyketide sugar unit biosynthesis

1. D-glucose-6-phosphate:NADP+ 1-oxidoreductase, EC 1.1.1.363, 1.1.1.49
   NADP + D-glucose-6-phosphate ⇌ NADPH + H+ + 6-phospho-D-glucono-1-5-lactone  (cytosol)
   Genes: 1613_._132_._peg_._1966
Subsystem: pentose phosphate pathway (oxidative branch) I

1. S-adenosyl-L-methionine:S-adenosyl-L-methionine 3-amino-3-carboxypropyltransferase, EC 2.5.1.43
   3 S-Adenosyl-L-methionine ⇌ 4 H+ + 3 5-Methylthioadenosine + Nicotianamine  (cytosol)
   Genes: 1613_._132_._peg_._370
Subsystem: 2'-deoxymugineic acid phytosiderophore biosynthesis

1. 4-methyl-2-oxopentanoate:NAD+ oxidoreductase (CoA-mehtylpropanoylating), EC 1.2.1.25
   NAD + CoA + 4MOP → NADH + CO2 + Isovaleryl-CoA  (cytosol)
Subsystem: L-leucine degradation I

1. (S)-3-methyl-2-oxopentanoate:NAD+ 2-oxidoreductase (CoA-methylbutanoylating), EC 1.2.1.-, 1.2.1.25
   NAD + CoA + 3MOP → NADH + CO2 + 2-Methylbutyryl-CoA  (cytosol)
Subsystem: L-isoleucine degradation I

1. UDP-N-acetyl-D-mannosamine:N-acetyl-beta-D-glucosaminyldiphosphoundecaprenol beta-1,4-N-acetylmannosaminyltransferase, EC 2.4.1.187
   UDP-N-acetyl-D-mannosamine + Undecaprenyl diphospho N-acetyl-glucosamine → UDP + N-Acetyl-beta-D-mannosaminyl-1,4-N-acetyl-D- glucosaminyldiphosphoundecaprenol  (cytosol)
Subsystem: poly(ribitol phosphate) wall teichoic acid biosynthesis I (B. subtilis)

1. hydrogen-sulfide:NADP+ oxidoreductase, EC 1.8.1.2, 1.8.2.2
   3 NADPH + 3 H+ + Sulfite → 3 H2O + 3 NADP + H2S  (cytosol)
Subsystem: Sulfur metabolism

1. UDP-N-acetyl-D-glucosamine:undecaprenyl-phosphate N-acetyl-D-glucosamine phosphotransferase, EC 2.7.8.33
   UDP-N-acetylglucosamine + Undecaprenylphosphate → UMP + Undecaprenyl diphospho N-acetyl-glucosamine  (cytosol)
Subsystem: enterobacterial common antigen biosynthesis